AGORA2 Salmonella enterica subsp enterica serovar Agona str 06 O 05: Fluorobenzoate degradation
Organism: Salmonella enterica subsp enterica serovar Agona str 06 O 05
3 reactions and 1 gene.

reaction | equation | compartment | EC | gene rule | PMID
3FCHDCOR: 3-fluorocyclohexadiene-cis,cis-1,2-diol-1-carboxylate:NAD+oxidoreductase (decarboxylating) | 3-Fluorocyclohexadiene-cis,cis-1,2-diol-1-carboxylate + Nicotinamide adenine dinucleotide → 3-Fluorocatechol + Carbon dioxide + Nicotinamide adenine dinucleotide - reduced | cytosol | - | WP_001112174.1 | -
4FCHDCOR: 4-fluorocyclohexadiene-cis,cis-1,2-diol-1-carboxylate:NAD+oxidoreductase (decarboxylating) | 4-Fluorocyclohexadiene-cis,cis-1,2-diol-1-carboxylate + Nicotinamide adenine dinucleotide ⇌ 4-Fluorocatechol + Carbon dioxide + Nicotinamide adenine dinucleotide - reduced | cytosol | - | WP_001112174.1 | -
5FCHDCOR: 5-Fluorocyclohexadiene-cis,cis-1,2-diol-1-carboxylate:NAD+oxidoreductase (decarboxylating) | 5-Fluorocyclohexadiene-cis,cis-1,2-diol-1-carboxylate + Nicotinamide adenine dinucleotide ⇌ 4-Fluorocatechol + Carbon dioxide + Nicotinamide adenine dinucleotide - reduced | cytosol | - | WP_001112174.1 | -